AGORA2 Helicobacter pylori NAK7: Xenobiotics metabolism
Organism: Helicobacter pylori NAK7
19 reactions and 10 genes.
Reactions are grouped by the subsystem they have in other AGORA2 strains.

1. alcophosphamide:NAD+ oxidoreductase
   Aldophosphamide + H+ + NADH <=> Alcophosphamide + NAD+  (cytoplasm)
   Genes: H047_RS0106045

2. 2-carboxybenzaldehyde dehydrogenase
   H2O + NAD+ + o-Formylbenzoic acid <=> 2 H+ + NADH + Phthalate  (cytoplasm)
   Genes: WP_024112884.1 or H047_RS0107900

3. cis-3-Chloro-2-propene-1-ol:NAD+ oxidoreductase
   cis-3-Chloro-2-propene-1-ol + NAD+ <=> cis-3-Chloroallyl aldehyde + H+ + NADH  (cytoplasm)
   Genes: H047_RS0106045

4. 5-deoxy-5-fluorocytidine aminohydrolase
   5-Deoxy-5-fluorocytidine + H2O + H+ <=> 5-Deoxy-5-fluorouridine + Ammonium  (cytoplasm)
   Genes: H047_RS0105345

5. formaldehyde:NAD+ oxidoreductase (mycothiol-formylating)
   formaldehyde + Mycothiol + NAD+ <=> H+ + NADH + S-Formylmycothiol  (cytoplasm)
   Genes: WP_024112884.1 or H047_RS0107900

6. 5-fluorouridine monophosphate:diphosphate phospho-alpha-D-ribosyl-transferase
   5-Fluorouracil + H+ + 5-Phospho-alpha-D-ribose 1-diphosphate <=> 5-Fluorouridine monophosphate + Diphosphate  (cytoplasm)
   Genes: WP_024111993.1

7. ATP:guanidinoethyyl-methyl-phosphate phosphotransferase
   ATP + Guanidinoethyl methyl phosphate <=> ADP + H+ + N-Phosphoguanidinoethyl methyl phosphate  (cytoplasm)
   Genes: H047_RS0100170

8. Trichloroethanol:NAD+ Oxidoreductase, EC 1.1.1.1
   Chloral Hydrate + H+ + NADH => Trichloroethanol + H2O + NAD+  (cytoplasm)
   Genes: H047_RS0106045

9. 4-Hydroxymethylsalicylaldehyde: NAD+ Oxidoreductase
   2-Hydroxy-4-hydroxymethyl-benzaldehyde + H2O + NAD+ <=> 4-Hydroxymethylsalicylate + 2 H+ + NADH  (cytoplasm)
   Genes: WP_024112884.1 or H047_RS0107900

10. 1-Hydroxy-2-naphthaldehyde: NAD+ Oxidoreductase
   1-Hydroxy-2-naphthaldehyde + H2O + NAD+ <=> 1-Hydroxy-2-naphthoate + 2 H+ + NADH  (cytoplasm)
   Genes: H047_RS0107900 or WP_024112884.1

11. 4-hydroxy-5-phenyltetrahydro-1,3-oxazin-2-one:NAD+ oxidoreductase
   4-Hydroxy-5-phenyltetrahydro-1,3-oxazin-2-one + NAD+ <=> 5-Phenyl-1,3-oxazinane-2,4-dione + H+ + NADH  (cytoplasm)
   Genes: H047_RS0106045

12. ATP:5-methyldeoxycytidine-5-phosphate phosphotransferase
   ATP + Deoxy-5-methylcytidylate <=> 5-Methyldeoxycytidine diphosphate + ADP  (cytoplasm)
   Genes: WP_024112291.1

13. 3-Methylsalicylaldehyde: NAD+ Oxidoreductase
   H2O + 2-Hydroxy-3-methylbenzaldehyde + NAD+ <=> 3-Methylsalicylate + 2 H+ + NADH  (cytoplasm)
   Genes: H047_RS0107900 or WP_024112884.1

14. 1-Naphthaldehyde: NAD+ Oxidoreductase
   1-Naphthaldehyde + H2O + NAD+ <=> alpha-Naphthoic acid + 2 H+ + NADH  (cytoplasm)
   Genes: H047_RS0107900 or WP_024112884.1

15. 2-Naphthaldehyde: NAD+ Oxidoreductase
   2-Naphthaldehyde + H2O + NAD+ <=> beta-Naphthoic acid + 2 H+ + NADH  (cytoplasm)
   Genes: WP_024112884.1 or H047_RS0107900

16. 2-phenyl-1,3-propanediol monocarbamate:NAD+ oxidoreductase
   2-Phenyl-1,3-propanediol monocarbamate + NAD+ <=> 3-Carbamoyl-2-phenylpropionaldehyde + H+ + NADH  (cytoplasm)
   Genes: H047_RS0106045

17. trans-3-Chloro-2-propene-1-ol:NAD+ oxidoreductase
   NAD+ + trans-3-Chloro-2-propene-1-ol <=> H+ + NADH + trans-3-Chloroallyl aldehyde  (cytoplasm)
   Genes: H047_RS0106045

18. 6-thioinosine 5-monophosphate:NAD+ oxidoreductase
   6-Thioinosine 5-monophosphate + H2O + NAD+ <=> 6-Thioxanthine 5-monophosphate + H+ + NADH  (cytoplasm)
   Genes: WP_024112334.1

19. ATP:viomycin O-phosphotransferase
   ATP + Viomycin <=> ADP + H+ + O-Phosphoviomycin  (cytoplasm)
   Genes: WP_024112784.1 or H047_RS0107250

Genes: H047_RS0106045, WP_024112884.1, H047_RS0107900, H047_RS0105345, WP_024111993.1, H047_RS0100170, WP_024112291.1, WP_024112334.1, WP_024112784.1, H047_RS0107250